Anthocyanin biosynthesis in Lactobacillus acidophilus CFH
Subsystem of Lactobacillus acidophilus CFH (Tjmoutinho/Lactobacillus), a genome-scale metabolic model of Lactobacillus acidophilus CFH. It holds 6 reactions and 1 gene.
The model file names no subsystems; reactions are grouped by the subsystem or pathway that their identifiers have in BiGG, VMH, KEGG or MetaCyc, so a group may be only a fragment of its pathway.

1. hydroxycinnamoyl-CoA:anthocyanidin 3,5-diglucoside 5-O-glucoside-6'''-O-hydroxycinnamoyltransferase (rxn07670_c), EC 2.3.1.153
   4-Coumaroyl-CoA + Pelargonin <=> CoA + Pelargonidin 3-O-beta-D-glucoside 5-O-(6-coumaroyl-beta-D-glucoside)  (cytosol)
   Genes: 1421011_._4_._peg_._846

2. hydroxycinnamoyl-CoA:anthocyanidin 3,5-diglucoside 5-O-glucoside-6'''-O-hydroxycinnamoyltransferase (rxn07721_c), EC 2.3.1.153
   Caffeoyl-CoA + Cyanin <=> CoA + Cyanidin 3-glucoside 5-caffeoylglucoside  (cytosol)
   Genes: 1421011_._4_._peg_._846

3. hydroxycinnamoyl-CoA:anthocyanidin 3,5-diglucoside 5-O-glucoside-6'''-O-hydroxycinnamoyltransferase (rxn07734_c), EC 2.3.1.153
   Caffeoyl-CoA + Delphin <=> CoA + Delphinidin 3-glucoside 5-caffoyl-glucoside  (cytosol)
   Genes: 1421011_._4_._peg_._846

4. hydroxycinnamoyl-CoA:anthocyanidin 3,5-diglucoside 5-O-glucoside-6'''-O-hydroxycinnamoyltransferase (rxn07673_c), EC 2.3.1.153
   4-Coumaroyl-CoA + Delphin <=> CoA + Delphinidin 3-O-beta-D-glucoside 5-O-(6-coumaroyl-beta-D-glucoside)  (cytosol)
   Genes: 1421011_._4_._peg_._846

5. hydroxycinnamoyl-CoA:anthocyanidin 3,5-diglucoside 5-O-glucoside-6'''-O-hydroxycinnamoyltransferase (rxn07720_c), EC 2.3.1.153
   Caffeoyl-CoA + Pelargonin <=> CoA + Pelargonidin 3-glucoside 5-caffeoylglucoside  (cytosol)
   Genes: 1421011_._4_._peg_._846

6. hydroxycinnamoyl-CoA:anthocyanidin 3,5-diglucoside 5-O-glucoside-6'''-O-hydroxycinnamoyltransferase (rxn07672_c), EC 2.3.1.153
   4-Coumaroyl-CoA + Cyanin <=> CoA + Cyanidin 3-O-beta-D-glucoside 5-O-(6-coumaroyl-beta-D-glucoside)  (cytosol)
   Genes: 1421011_._4_._peg_._846